AGORA2 Bacteroides vulgatus ERR2221273: Plant polysaccharide degradation
Organism: Bacteroides vulgatus ERR2221273
8 reactions and 3 genes.

reaction | equation | compartment | EC | gene rule | PMID
arabinotriose arabinosidase, periplasmatic | Arabinotriose + 2 H2O -> 3 L-arabinose | periplasm | - | - | -
Arabinoxylan degradation, gut microbiota specific, periplasmatic | Arabinoxylan + 53 H2O -> 18 L-arabinose + 3 D-Galactose + 3 D-glucose + 30 aldehydo-D-xylose | periplasm | - | - | -
a-galactosidase (melibiose) | H2O + Melibiose -> D-Galactose + D-glucose | cytosol | 3.2.1.22 | ERR2221273.contigs.RAST.CDS.1886 or ERR2221273.contigs.RAST.CDS.4331 or ERR2221273.contigs.RAST.CDS.1878 | -
a-galactosidase (stachyose) | H2O + Stachyose <-> D-Galactose + Raffinose | cytosol | 3.2.1.22 | ERR2221273.contigs.RAST.CDS.1886 or ERR2221273.contigs.RAST.CDS.4331 or ERR2221273.contigs.RAST.CDS.1878 | -
Raffinose galactohydrolase | H2O + Raffinose -> D-Galactose + Sucrose | cytosol | 3.2.1.22 | ERR2221273.contigs.RAST.CDS.1878 or ERR2221273.contigs.RAST.CDS.4331 or ERR2221273.contigs.RAST.CDS.1886 | -
sucrose hydrolyzing enzyme | H2O + Sucrose -> D-Fructose + D-glucose | cytosol | 3.2.1.26 | - | -
Inulin degradation, extracellular, periplasmatic | 25 H2O + Chicory inulin -> 25 D-Fructose + Kestopentaose (4 fru, 1 glc inulin-type fructo-oligosaccharide) | periplasm | - | - | -
Xylotetraose degradation | 4 H2O + Xylooligosaccharide, xylotetraose -> 4 aldehydo-D-xylose | cytosol | - | - | -

Genes: ERR2221273.contigs.RAST.CDS.1886, ERR2221273.contigs.RAST.CDS.4331, ERR2221273.contigs.RAST.CDS.1878